A KEGG organism pathway
Organism: Methanoculleus bourgensis MAB1 (Prokaryotes > Archaea > Methanobacteriota > Methanoculleus)
The steps and any description are KEGG's general ones. This genome's genes are matched to them by orthology.

Reaction sequence 1:
1) CO2 <=> Formylmethanofuran. Formylmethanofuran + 2 Oxidized ferredoxin + H2O <=> Methanofuran + 2 Reduced ferredoxin + CO2 + 2 H+ (R03015, EC 1.2.7.12). Catalysed by formylmethanofuran dehydrogenase subunit A: fwdA (MMAB1_1585), fwdA (MMAB1_1961), MMAB1_2227; formylmethanofuran dehydrogenase subunit B: MMAB1_0723, fwdB (MMAB1_1584), fwdB (MMAB1_1960), fwdB (MMAB1_2226); formylmethanofuran dehydrogenase subunit C: fwdC (MMAB1_1586), fwdC (MMAB1_1962), fwdC (MMAB1_2229); formylmethanofuran dehydrogenase subunit D: fwdD (MMAB1_1583), fmdC (MMAB1_1958), fwdD (MMAB1_2225); 4Fe-4S ferredoxin: MMAB1_2220; 4Fe-4S ferredoxin: MMAB1_2219; formylmethanofuran dehydrogenase subunit E: fmdE (MMAB1_2915), MMAB1_3127, fwdE (MMAB1_3371).
2) Formylmethanofuran => 5-Formyl-5,6,7,8-tetrahydromethanopterin. Formylmethanofuran + 5,6,7,8-Tetrahydromethanopterin <=> Methanofuran + 5-Formyl-5,6,7,8-tetrahydromethanopterin (R03390, EC 2.3.1.101). Catalysed by formylmethanofuran--tetrahydromethanopterin N-formyltransferase: ftr (MMAB1_2217).
3) 5-Formyl-5,6,7,8-tetrahydromethanopterin <=> 5,10-Methenyltetrahydromethanopterin. 5,10-Methenyltetrahydromethanopterin + H2O <=> 5-Formyl-5,6,7,8-tetrahydromethanopterin + H+ (R03464, EC 3.5.4.27). Catalysed by methenyltetrahydromethanopterin cyclohydrolase: mch (MMAB1_2292).
4) 5,10-Methenyltetrahydromethanopterin => 5,10-Methylenetetrahydromethanopterin. 5,10-Methylenetetrahydromethanopterin + Coenzyme F420 + H+ <=> 5,10-Methenyltetrahydromethanopterin + Reduced coenzyme F420 (R04456, EC 1.5.98.1). Catalysed by methylenetetrahydromethanopterin dehydrogenase: mtd (MMAB1_2159).
5) 5,10-Methylenetetrahydromethanopterin => 5-Methyl-5,6,7,8-tetrahydromethanopterin. 5,10-Methylenetetrahydromethanopterin + Reduced coenzyme F420 <=> 5-Methyl-5,6,7,8-tetrahydromethanopterin + Coenzyme F420 (R04464, EC 1.5.98.2). Catalysed by 5,10-methylenetetrahydromethanopterin reductase: mer (MMAB1_2155).
6) 5-Methyl-5,6,7,8-tetrahydromethanopterin + Coenzyme M => 2-(Methylthio)ethanesulfonate. 5-Methyl-5,6,7,8-tetrahydromethanopterin + Coenzyme M + 2 Sodium cation(side 1) <=> 5,6,7,8-Tetrahydromethanopterin + 2-(Methylthio)ethanesulfonate + 2 Sodium cation(side 2) (R04347, EC 7.2.1.4). Catalysed by tetrahydromethanopterin S-methyltransferase subunit A: MMAB1_2241, mtrA (MMAB1_2243); tetrahydromethanopterin S-methyltransferase subunit B: MMAB1_2239; tetrahydromethanopterin S-methyltransferase subunit C: mtrC (MMAB1_2238); tetrahydromethanopterin S-methyltransferase subunit D: mtrD (MMAB1_2237); tetrahydromethanopterin S-methyltransferase subunit E: mtrE (MMAB1_2236); tetrahydromethanopterin S-methyltransferase subunit F: mtrF (MMAB1_2242); tetrahydromethanopterin S-methyltransferase subunit H: mtrH (MMAB1_2244).
7) 2-(Methylthio)ethanesulfonate + Coenzyme B => Methane + Coenzyme M 7-mercaptoheptanoylthreonine-phosphate heterodisulfide. Coenzyme B + 2-(Methylthio)ethanesulfonate <=> Coenzyme M 7-mercaptoheptanoylthreonine-phosphate heterodisulfide + Methane (R04541, EC 2.8.4.1). Catalysed by methyl-coenzyme M reductase alpha subunit: mcrA (MMAB1_1952), mcrA (MMAB1_2235); methyl-coenzyme M reductase beta subunit: MMAB1_1956, mcrB (MMAB1_2231); methyl-coenzyme M reductase gamma subunit: mcrG (MMAB1_1953), mcrG (MMAB1_2234).
8) Coenzyme M 7-mercaptoheptanoylthreonine-phosphate heterodisulfide => Coenzyme B + Coenzyme M. Coenzyme B + Coenzyme M + 2 Oxidized ferredoxin <=> Coenzyme M 7-mercaptoheptanoylthreonine-phosphate heterodisulfide + 2 Reduced ferredoxin + 2 H+ (R11931, EC 1.8.7.3). Catalysed by heterodisulfide reductase subunit A2: hdrA (MMAB1_0971), hdrA (MMAB1_2223); heterodisulfide reductase subunit B2: hdrB (MMAB1_2222); heterodisulfide reductase subunit C2: hdrC (MMAB1_2221). Alternatively: Coenzyme B + Coenzyme M + 2 Coenzyme F420 + 2 Reduced ferredoxin + 2 H+ <=> Coenzyme M 7-mercaptoheptanoylthreonine-phosphate heterodisulfide + 2 Reduced coenzyme F420 + 2 Oxidized ferredoxin (R11928, EC 1.8.98.4). Catalysed by heterodisulfide reductase subunit A2: hdrA; heterodisulfide reductase subunit B2: hdrB; heterodisulfide reductase subunit C2: hdrC. Alternatively: Coenzyme B + Coenzyme M + 2 Reduced ferredoxin + 2 H+ <=> Coenzyme M 7-mercaptoheptanoylthreonine-phosphate heterodisulfide + 2 Oxidized ferredoxin + 2 Hydrogen (R11943, EC 1.8.98.5). Catalysed by heterodisulfide reductase subunit A2: hdrA; heterodisulfide reductase subunit B2: hdrB; heterodisulfide reductase subunit C2: hdrC; F420-non-reducing hydrogenase large subunit: vhcA (MMAB1_2368); F420-non-reducing hydrogenase iron-sulfur subunit: vhcD (MMAB1_2224); F420-non-reducing hydrogenase small subunit: vhcG (MMAB1_2367). Alternatively: Coenzyme B + Coenzyme M + 2 Reduced ferredoxin + 2 CO2 + 2 H+ <=> Coenzyme M 7-mercaptoheptanoylthreonine-phosphate heterodisulfide + 2 Oxidized ferredoxin + 2 Formate (R11944, EC 1.8.98.6). Catalysed by formate dehydrogenase (coenzyme F420) beta subunit: fdhB (MMAB1_1105), fdhB (MMAB1_1690), fdhB (MMAB1_2913); heterodisulfide reductase subunit A2: hdrA; heterodisulfide reductase subunit B2: hdrB; heterodisulfide reductase subunit C2: hdrC; F420-non-reducing hydrogenase iron-sulfur subunit: vhcD; formate dehydrogenase (coenzyme F420) alpha subunit: fdhA (MMAB1_1106), fdhA (MMAB1_1689), fdhA (MMAB1_2914).

Reaction sequence 2 (genes listed for only part of it):
1) Acetate <=> Acetyl phosphate. Reaction R00315. No gene is listed for this step.
2) Acetyl phosphate <=> Acetyl-CoA. Reaction R00230. No gene is listed for this step.
Alternative to steps 1-2: Acetate => Acetyl-CoA. ATP + Acetate + CoA <=> AMP + Diphosphate + Acetyl-CoA (R00235, EC 6.2.1.1). Catalysed by acetyl-CoA synthetase: MMAB1_1301, acsA (MMAB1_1666), Acsm (MMAB1_2905).
3) Acetyl-CoA => 5-Methyl-5,6,7,8-tetrahydromethanopterin. Acetyl-CoA + 5,6,7,8-Tetrahydromethanopterin <=> CoA + 5-Methyl-5,6,7,8-tetrahydromethanopterin + CO (R09096). Catalysed by acetyl-CoA decarbonylase/synthase, CODH/ACS complex subunit beta: MMAB1_3162; acetyl-CoA decarbonylase/synthase, CODH/ACS complex subunit delta: MMAB1_3161; acetyl-CoA decarbonylase/synthase, CODH/ACS complex subunit gamma: acsC (MMAB1_3159).
4) 5-Methyl-5,6,7,8-tetrahydromethanopterin + Coenzyme M => 2-(Methylthio)ethanesulfonate. Reaction R04347 (MMAB1_2241, mtrA, MMAB1_2239, mtrC, mtrD, mtrE, mtrF, mtrH), as in step 6 of reaction sequence 1.
5) 2-(Methylthio)ethanesulfonate + Coenzyme B => Methane + Coenzyme M 7-mercaptoheptanoylthreonine-phosphate heterodisulfide. Reaction R04541 (mcrA, MMAB1_1956, mcrB, mcrG), as in step 7 of reaction sequence 1.
6) Coenzyme M 7-mercaptoheptanoylthreonine-phosphate heterodisulfide => Coenzyme B + Coenzyme M. Reaction R11931 (hdrA, hdrB, hdrC), as in step 8 of reaction sequence 1. Alternatively: Reaction R11928 (hdrA, hdrB, hdrC), as in step 8 of reaction sequence 1. Alternatively: Reaction R11943 (hdrA, hdrB, hdrC, vhcA, vhcD, vhcG), as in step 8 of reaction sequence 1. Alternatively: Reaction R11944 (fdhB, hdrA, hdrB, hdrC, vhcD, fdhA), as in step 8 of reaction sequence 1.

Reaction sequence 3:
1) Acetyl-CoA <=> Pyruvate. 2 Reduced ferredoxin + Acetyl-CoA + CO2 + 2 H+ <=> 2 Oxidized ferredoxin + Pyruvate + CoA (R01196, EC 1.2.7.1, 1.2.7.11). Catalysed by pyruvate ferredoxin oxidoreductase alpha subunit: porA (MMAB1_0890), MMAB1_1696; pyruvate ferredoxin oxidoreductase beta subunit: porB (MMAB1_0889); pyruvate ferredoxin oxidoreductase delta subunit: porD (MMAB1_0891), porD (MMAB1_1700); pyruvate ferredoxin oxidoreductase gamma subunit: MMAB1_0893, porC (MMAB1_1699); 2-oxoglutarate/2-oxoacid ferredoxin oxidoreductase subunit alpha: MMAB1_0296, korA (MMAB1_1169); 2-oxoglutarate/2-oxoacid ferredoxin oxidoreductase subunit beta: MMAB1_0295, korB (MMAB1_1168).
2) Pyruvate => Oxaloacetate. ATP + Pyruvate + HCO3- <=> ADP + Orthophosphate + Oxaloacetate (R00344, EC 6.4.1.1). Catalysed by pyruvate carboxylase subunit A: accC (MMAB1_2527); pyruvate carboxylase subunit B: pycB (MMAB1_2526).
3) Oxaloacetate <=> (S)-Malate. (S)-Malate + NAD+ <=> Oxaloacetate + NADH + H+ (R00342, EC 1.1.1.37). Catalysed by malate dehydrogenase: mdhA (MMAB1_1116), mdh (MMAB1_3447).
4) (S)-Malate <=> Fumarate. (S)-Malate <=> Fumarate + H2O (R01082, EC 4.2.1.2). Catalysed by fumarate hydratase subunit alpha: MMAB1_1173; fumarate hydratase subunit beta: MMAB1_1172.
5) Fumarate <=> Succinate. Fumarate + Coenzyme M + Coenzyme B <=> Succinate + Coenzyme M 7-mercaptoheptanoylthreonine-phosphate heterodisulfide (R10660, EC 1.3.4.1). Catalysed by fumarate reductase (CoM/CoB) subunit A: MMAB1_0144; fumarate reductase (CoM/CoB) subunit B: MMAB1_0142.
6) Succinate <=> Succinyl-CoA. ATP + Succinate + CoA <=> ADP + Orthophosphate + Succinyl-CoA (R00405, EC 6.2.1.5). Catalysed by succinyl-CoA synthetase alpha subunit: sucD (MMAB1_1165); succinyl-CoA synthetase beta subunit: sucC (MMAB1_1166).
7) Succinyl-CoA <=> 2-Oxoglutarate. 2 Reduced ferredoxin + Succinyl-CoA + CO2 + 2 H+ <=> 2 Oxidized ferredoxin + 2-Oxoglutarate + CoA (R01197, EC 1.2.7.11, 1.2.7.3). Catalysed by 2-oxoglutarate/2-oxoacid ferredoxin oxidoreductase subunit alpha: MMAB1_0296, korA; 2-oxoglutarate/2-oxoacid ferredoxin oxidoreductase subunit beta: MMAB1_0295, korB; 2-oxoglutarate ferredoxin oxidoreductase subunit delta: MMAB1_1170; 2-oxoglutarate ferredoxin oxidoreductase subunit gamma: korC (MMAB1_1167).

Reaction sequence 4:
1) D-Fructose 6-phosphate <=> D-arabino-Hex-3-ulose 6-phosphate. D-arabino-Hex-3-ulose 6-phosphate <=> D-Fructose 6-phosphate (R05339, EC 5.3.1.27). Catalysed by 6-phospho-3-hexuloisomerase: hps (MMAB1_0908), MMAB1_1494; 3-hexulose-6-phosphate synthase / 6-phospho-3-hexuloisomerase: hpsA (MMAB1_1456).
2) D-arabino-Hex-3-ulose 6-phosphate <=> D-Ribulose 5-phosphate. D-Ribulose 5-phosphate + Formaldehyde <=> D-arabino-Hex-3-ulose 6-phosphate (R05338, EC 4.1.2.43). Catalysed by bifunctional enzyme Fae/Hps: fae-hps (MMAB1_1386); 3-hexulose-6-phosphate synthase / 6-phospho-3-hexuloisomerase: hpsA.
3) D-Ribulose 5-phosphate <=> D-Ribose 5-phosphate. D-Ribose 5-phosphate <=> D-Ribulose 5-phosphate (R01056, EC 5.3.1.6). Catalysed by ribose 5-phosphate isomerase A: rpiA (MMAB1_1682).

Reaction sequence 5 (genes listed for only part of it):
1) alpha-D-Glucose => alpha-D-Glucose 6-phosphate. ATP + alpha-D-Glucose <=> ADP + alpha-D-Glucose 6-phosphate (R01786, EC 2.7.1.2). Catalysed by glucokinase: MMAB1_3487.
2) alpha-D-Glucose 6-phosphate <=> D-Fructose 6-phosphate (R13199, EC 5.3.1.9). Catalysed by glucose-6-phosphate isomerase, archaeal: gpi (MMAB1_0556).
3) D-Fructose 6-phosphate => D-Fructose 1,6-bisphosphate. ATP + D-Fructose 6-phosphate <=> ADP + D-Fructose 1,6-bisphosphate (R00756, EC 2.7.1.11). Catalysed by 6-phosphofructokinase 1: MMAB1_2893; ATP-dependent phosphofructokinase / diphosphate-dependent phosphofructokinase: pfkA (MMAB1_2970).
4) D-Fructose 1,6-bisphosphate <=> Glycerone phosphate + D-Glyceraldehyde 3-phosphate (R01068, EC 4.1.2.13). Catalysed by fructose 1,6-bisphosphate aldolase/phosphatase: MMAB1_1646, MMAB1_1647; fructose-bisphosphate aldolase / 6-deoxy-5-ketofructose 1-phosphate synthase: MMAB1_2969; fructose-bisphosphate aldolase / 2-amino-3,7-dideoxy-D-threo-hept-6-ulosonate synthase: MMAB1_2640, MMAB1_2641.
5) Glycerone phosphate <=> D-Glyceraldehyde 3-phosphate. D-Glyceraldehyde 3-phosphate <=> Glycerone phosphate (R01015, EC 5.3.1.1). Catalysed by triosephosphate isomerase (TIM): tpiA (MMAB1_2633).
6) D-Glyceraldehyde 3-phosphate <=> 3-Phospho-D-glyceroyl phosphate. D-Glyceraldehyde 3-phosphate + Orthophosphate + NAD+ <=> 3-Phospho-D-glyceroyl phosphate + NADH + H+ (R01061, EC 1.2.1.12, 1.2.1.59). Catalysed by glyceraldehyde 3-phosphate dehydrogenase (phosphorylating): gap (MMAB1_2883); glyceraldehyde-3-phosphate dehydrogenase (NAD(P)+) (phosphorylating): gap (MMAB1_3505). Alternatively: D-Glyceraldehyde 3-phosphate + Orthophosphate + NADP+ <=> 3-Phospho-D-glyceroyl phosphate + NADPH + H+ (R01063, EC 1.2.1.59). Catalysed by glyceraldehyde-3-phosphate dehydrogenase (NAD(P)+) (phosphorylating): gap.
7) 3-Phospho-D-glyceroyl phosphate <=> 3-Phospho-D-glycerate. ATP + 3-Phospho-D-glycerate <=> ADP + 3-Phospho-D-glyceroyl phosphate (R01512, EC 2.7.2.3). Catalysed by phosphoglycerate kinase: pgk (MMAB1_0220), MMAB1_2891.
8) 3-Phospho-D-glycerate <=> 2-Phospho-D-glycerate. 2-Phospho-D-glycerate <=> 3-Phospho-D-glycerate (R01518, EC 5.4.2.11, 5.4.2.12). Catalysed by 2,3-bisphosphoglycerate-dependent phosphoglycerate mutase: gpmA (MMAB1_2888); 2,3-bisphosphoglycerate-independent phosphoglycerate mutase: apgM (MMAB1_0442), apgM (MMAB1_2342).
9) 2-Phospho-D-glycerate <=> Phosphoenolpyruvate. 2-Phospho-D-glycerate <=> Phosphoenolpyruvate + H2O (R00658, EC 4.2.1.11). Catalysed by enolase 1/2/3: eno (MMAB1_0745).
10) Phosphoenolpyruvate => Pyruvate. Reaction R00200. No gene is listed for this step.

Reaction sequence 6 (genes listed for only part of it):
1) CO2 + D-Ribulose 1,5-bisphosphate => 3-Phospho-D-glycerate. D-Ribulose 1,5-bisphosphate + CO2 + H2O <=> 2 3-Phospho-D-glycerate (R00024, EC 4.1.1.39). Catalysed by ribulose-bisphosphate carboxylase large chain: rbcL (MMAB1_2868).
2) 3-Phospho-D-glycerate <=> 3-Phospho-D-glyceroyl phosphate. Reaction R01512 (pgk, MMAB1_2891), as in step 7 of reaction sequence 5.
3) 3-Phospho-D-glyceroyl phosphate <=> D-Glyceraldehyde 3-phosphate. Reaction R01061 (gap), as in step 6 of reaction sequence 5. Alternatively: Reaction R01063 (gap), as in step 6 of reaction sequence 5.
4) D-Glyceraldehyde 3-phosphate <=> Glycerone phosphate. Reaction R01015 (tpiA), as in step 5 of reaction sequence 5.
5) D-Glyceraldehyde 3-phosphate + Glycerone phosphate <=> D-Fructose 1,6-bisphosphate. Reaction R01068 (MMAB1_1646, MMAB1_1647, MMAB1_2969, MMAB1_2640, MMAB1_2641), as in step 4 of reaction sequence 5.
6) D-Fructose 1,6-bisphosphate => D-Fructose 6-phosphate. D-Fructose 1,6-bisphosphate + H2O <=> D-Fructose 6-phosphate + Orthophosphate (R00762, EC 3.1.3.11). Catalysed by fructose 1,6-bisphosphate aldolase/phosphatase: MMAB1_1646, MMAB1_1647.
7) D-Fructose 6-phosphate + D-Glyceraldehyde 3-phosphate <=> D-Erythrose 4-phosphate + D-Xylulose 5-phosphate. Reaction R01067. No gene is listed for this step.
8) D-Erythrose 4-phosphate + Glycerone phosphate => Sedoheptulose 1,7-bisphosphate. Reaction R01829. No gene is listed for this step.
9) From the product of step 7: D-Erythrose 4-phosphate + D-Fructose 6-phosphate <=> Sedoheptulose 7-phosphate + D-Glyceraldehyde 3-phosphate. Reaction R08575. No gene is listed for this step.
10) From the product of step 8: Sedoheptulose 1,7-bisphosphate => Sedoheptulose 7-phosphate. Reaction R01845. No gene is listed for this step.
11) Sedoheptulose 7-phosphate + D-Glyceraldehyde 3-phosphate <=> D-Ribose 5-phosphate + D-Xylulose 5-phosphate. Reaction R01641. No gene is listed for this step.
12) D-Ribose 5-phosphate <=> D-Ribulose 5-phosphate. Reaction R01056 (rpiA), as in step 3 of reaction sequence 4.
13) From the product of step 11: D-Xylulose 5-phosphate <=> D-Ribulose 5-phosphate. Reaction R01529. No gene is listed for this step.
14) D-Ribulose 5-phosphate => D-Ribulose 1,5-bisphosphate. ATP + D-Ribulose 5-phosphate <=> ADP + D-Ribulose 1,5-bisphosphate (R01523, EC 2.7.1.19). Catalysed by phosphoribulokinase: prk (MMAB1_0410).

Reaction sequence 7 (genes listed for only part of it):
1) Acetyl-CoA <=> Pyruvate. Reaction R01196 (porA, MMAB1_1696, porB, porD, MMAB1_0893, porC, MMAB1_0296, korA, MMAB1_0295, korB), as in step 1 of reaction sequence 3.
2) Pyruvate => Phosphoenolpyruvate. ATP + Pyruvate + H2O <=> AMP + Phosphoenolpyruvate + Orthophosphate (R00199, EC 2.7.9.2). Catalysed by pyruvate, water dikinase: ppsA (MMAB1_0677), pps (MMAB1_2880).
3) Phosphoenolpyruvate => Oxaloacetate. Orthophosphate + Oxaloacetate <=> H2O + Phosphoenolpyruvate + CO2 (R00345, EC 4.1.1.31). Catalysed by phosphoenolpyruvate carboxylase: ppcA (MMAB1_1867).
Alternative to steps 2-3: Pyruvate => Oxaloacetate. Reaction R00344 (accC, pycB), as in step 2 of reaction sequence 3.
4) Oxaloacetate <=> (S)-Malate. Reaction R00342 (mdhA, mdh), as in step 3 of reaction sequence 3.
5) (S)-Malate <=> Fumarate. Reaction R01082 (MMAB1_1173, MMAB1_1172), as in step 4 of reaction sequence 3.
6) Fumarate <=> Succinate. Reaction R02164 or R00402. No gene is listed for this step.
7) Succinate <=> Succinyl-CoA. Reaction R00405 (sucD, sucC), as in step 6 of reaction sequence 3.
8) Succinyl-CoA <=> 2-Oxoglutarate. Reaction R01197 (MMAB1_0296, korA, MMAB1_0295, korB, MMAB1_1170, korC), as in step 7 of reaction sequence 3.
9) 2-Oxoglutarate <=> Isocitrate. Reaction R00267. No gene is listed for this step.
10) Isocitrate => cis-Aconitate. Reaction R01900. No gene is listed for this step.
11) cis-Aconitate => Citrate. Reaction R01325. No gene is listed for this step.
12) Citrate => (3S)-Citryl-CoA. Reaction R01322. No gene is listed for this step.
13) (3S)-Citryl-CoA => Oxaloacetate + Acetyl-CoA. Reaction R00354. No gene is listed for this step.

Reaction sequence 8:
1) CO2 <=> CO. CO + H2O + 2 Oxidized ferredoxin <=> CO2 + 2 Reduced ferredoxin + 2 H+ (R07157, EC 1.2.7.4). Catalysed by anaerobic carbon-monoxide dehydrogenase catalytic subunit: cooS (MMAB1_2986).
2) CO => Acetyl-CoA. Reaction R09096 (MMAB1_3162, MMAB1_3161, acsC), as in step 3 of reaction sequence 2. Alternatively: Acetyl-CoA + Tetrahydrosarcinapterin <=> CoA + 5-Methyl-H4SPT + CO (R10219). Catalysed by acetyl-CoA decarbonylase/synthase, CODH/ACS complex subunit beta: MMAB1_3162; acetyl-CoA decarbonylase/synthase, CODH/ACS complex subunit delta: MMAB1_3161; acetyl-CoA decarbonylase/synthase, CODH/ACS complex subunit gamma: acsC.

Further reactions:
Acetoacetyl-CoA <=> Acetyl-CoA. 2 Acetyl-CoA <=> CoA + Acetoacetyl-CoA (R00238, EC 2.3.1.9). Catalysed by acetyl-CoA C-acetyltransferase: MMAB1_3361.
D-Ribulose 1,5-bisphosphate => 2-Phosphoglycolate + 3-Phospho-D-glycerate. D-Ribulose 1,5-bisphosphate + Oxygen <=> 3-Phospho-D-glycerate + 2-Phosphoglycolate (R03140, EC 4.1.1.39). Catalysed by ribulose-bisphosphate carboxylase large chain: rbcL.
Glycine => L-Serine. 5,10-Methylenetetrahydrofolate + Glycine + H2O <=> Tetrahydrofolate + L-Serine (R00945, EC 2.1.2.1). Catalysed by glycine hydroxymethyltransferase: MMAB1_0696, MMAB1_0697.
Glycine => Ammonia. Glycine + Tetrahydrofolate + NAD+ <=> 5,10-Methylenetetrahydrofolate + Ammonia + CO2 + NADH + H+ (R01221, EC 1.4.1.27). Catalysed by dihydrolipoyl dehydrogenase: MMAB1_0563.
10-Formyltetrahydrofolate => 5,10-Methenyltetrahydrofolate. 5,10-Methenyltetrahydrofolate + H2O <=> 10-Formyltetrahydrofolate + H+ (R01655, EC 3.5.4.9). Catalysed by methylenetetrahydrofolate dehydrogenase (NADP+) / methenyltetrahydrofolate cyclohydrolase: folD (MMAB1_0695).
5,10-Methenyltetrahydrofolate => 5,10-Methylenetetrahydrofolate. 5,10-Methylenetetrahydrofolate + NADP+ <=> 5,10-Methenyltetrahydrofolate + NADPH (R01220, EC 1.5.1.5). Catalysed by methylenetetrahydrofolate dehydrogenase (NADP+) / methenyltetrahydrofolate cyclohydrolase: folD.
5-Methyltetrahydrofolate + CO => Acetyl-CoA + Tetrahydrofolate. Tetrahydrofolate + Acetyl-CoA <=> 5-Methyltetrahydrofolate + CoA + CO (R10243, EC 2.1.1.258, 2.3.1.169). Catalysed by acetyl-CoA decarbonylase/synthase, CODH/ACS complex subunit delta: MMAB1_3161; acetyl-CoA decarbonylase/synthase, CODH/ACS complex subunit gamma: acsC.
Trimethylamine => 2-(Methylthio)ethanesulfonate. Trimethylamine + Coenzyme M <=> 2-(Methylthio)ethanesulfonate + Dimethylamine (R09124, EC 2.1.1.247, 2.1.1.250). Catalysed by trimethylamine corrinoid protein: mttC (MMAB1_1544).
Dihydrolipoylprotein => Lipoylprotein. Dihydrolipoylprotein + NAD+ <=> Lipoylprotein + NADH + H+ (R03815, EC 1.8.1.4). Catalysed by dihydrolipoyl dehydrogenase: MMAB1_0563.
3-Phospho-D-glycerate => 3-Phosphonooxypyruvate. 3-Phospho-D-glycerate + NAD+ <=> 3-Phosphonooxypyruvate + NADH + H+ (R01513, EC 1.1.1.95). Catalysed by D-3-phosphoglycerate dehydrogenase / 2-oxoglutarate reductase: serA (MMAB1_0676).
D-Ribose 5-phosphate <=> 5-Phospho-alpha-D-ribose 1-diphosphate. ATP + D-Ribose 5-phosphate <=> AMP + 5-Phospho-alpha-D-ribose 1-diphosphate (R01049, EC 2.7.6.1). Catalysed by ribose-phosphate pyrophosphokinase: prs (MMAB1_0199).
Pyruvate => Acetyl-CoA. Pyruvate + CoA + NAD+ <=> Acetyl-CoA + CO2 + NADH + H+ (R00209, EC 1.2.1.104). Catalysed by dihydrolipoyl dehydrogenase: MMAB1_0563.
2-Oxoglutarate => Succinyl-CoA. 2-Oxoglutarate + CoA + NAD+ <=> Succinyl-CoA + CO2 + NADH + H+ (R08549, EC 1.2.1.105). Catalysed by dihydrolipoyl dehydrogenase: MMAB1_0563.
alpha-D-Glucose 6-phosphate <=> beta-D-Fructose 6-phosphate (R02740, EC 5.3.1.9). Catalysed by glucose-6-phosphate isomerase, archaeal: gpi.
Ammonia => Carbamoyl phosphate. ATP + Ammonia + HCO3- <=> ADP + Carbamoyl phosphate + H2O (R00150, EC 2.7.2.2). Catalysed by carbamate kinase: cpkA (MMAB1_0174).
Formylmethanofuran => Formate. Formylmethanofuran + H2O <=> Formate + Methanofuran (R08060, EC 1.2.7.12). Catalysed by formylmethanofuran dehydrogenase subunit A: fwdA, MMAB1_2227; formylmethanofuran dehydrogenase subunit B: MMAB1_0723, fwdB; formylmethanofuran dehydrogenase subunit C: fwdC; formylmethanofuran dehydrogenase subunit D: fwdD, fmdC; 4Fe-4S ferredoxin: MMAB1_2220; 4Fe-4S ferredoxin: MMAB1_2219; formylmethanofuran dehydrogenase subunit E: fmdE, MMAB1_3127, fwdE.
Formate => CO2. Formate + Coenzyme F420 <=> CO2 + Reduced coenzyme F420 (R10797, EC 1.17.98.3). Catalysed by formate dehydrogenase (coenzyme F420) beta subunit: fdhB; formate dehydrogenase (coenzyme F420) alpha subunit: fdhA.
Links Coenzyme M + 5-Methyl-H4SPT and 2-(Methylthio)ethanesulfonate + Tetrahydrosarcinapterin. 5-Methyl-H4SPT + Coenzyme M + 2 Sodium cation(side 1) <=> Tetrahydrosarcinapterin + 2-(Methylthio)ethanesulfonate + 2 Sodium cation(side 2) (R12291, EC 7.2.1.4). Catalysed by tetrahydromethanopterin S-methyltransferase subunit A: MMAB1_2241, mtrA; tetrahydromethanopterin S-methyltransferase subunit B: MMAB1_2239; tetrahydromethanopterin S-methyltransferase subunit C: mtrC; tetrahydromethanopterin S-methyltransferase subunit D: mtrD; tetrahydromethanopterin S-methyltransferase subunit E: mtrE; tetrahydromethanopterin S-methyltransferase subunit F: mtrF; tetrahydromethanopterin S-methyltransferase subunit H: mtrH.
Formaldehyde => 5,10-Methylenetetrahydromethanopterin. 5,6,7,8-Tetrahydromethanopterin + Formaldehyde <=> 5,10-Methylenetetrahydromethanopterin + H2O (R08058, EC 4.2.1.147). Catalysed by 5,6,7,8-tetrahydromethanopterin hydro-lyase: faeA (MMAB1_2454); bifunctional enzyme Fae/Hps: fae-hps.

Name of this pathway: Carbon metabolism - Methanoculleus bourgensis MAB1
KEGG pathway mema01200
Class: Pathway map

Carbon metabolism is the most basic aspect of life. This map presents an overall view of central carbon metabolism, where the number of carbons is shown for each compound denoted by a circle, excluding a cofactor (CoA, CoM, THF, or THMPT) that is replaced by an asterisk. The map contains carbon utilization pathways of glycolysis (map00010), pentose phosphate pathway (map00030), and citrate cycle (map00020), and six known carbon fixation pathways (map00710 and map00720) as well as some pathways of methane metabolism (map00680). The six carbon fixation pathways are: (1) reductive pentose phosphate cycle (Calvin cycle) in plants and cyanobacteria that perform oxygenic photosynthesis, (2) reductive citrate cycle in photosynthetic green sulfur bacteria and some chemolithoautotrophs, (3) 3-hydroxypropionate bi-cycle in photosynthetic green nonsulfur bacteria, two variants of 4-hydroxybutyrate pathways in Crenarchaeota called (4) hydroxypropionate-hydroxybutyrate cycle and (5) dicarboxylate-hydroxybutyrate cycle, and (6) reductive acetyl-CoA pathway in methanogenic bacteria.

Modules complete in this genome:
Methanogenesis, acetate => methane (M00357)
PRPP biosynthesis, ribose-5P => PRPP (M00005)
Incomplete reductive citrate cycle, acetyl-CoA => oxoglutarate (M00620)
Methanogenesis, CO2 => methane (M00567)
Pentose phosphate pathway, archaea, fructose-6P => ribose-5P (M00580)
CAM (Crassulacean acid metabolism), dark (M00168)
Pyruvate oxidation, pyruvate => acetyl-CoA (M00307)
